One subsystem of iECSP_1301 (pascalaldo/bigg_models_data), a genome-scale metabolic model of an organism or community that the file does not name: 15 reactions and 10 genes.
The model file names no subsystems; reactions are grouped by the subsystem or pathway that their identifiers have in BiGG, VMH, KEGG or MetaCyc, so a group may be only a fragment of its pathway.

- 2 Undecaprenyl-diphospho-N-acetylmuramoyl-(N-acetylglucosamine)-L-ala-D-glu-meso-2,6-diaminopimeloyl-D-ala-D-ala [cytosol] → 2 H+ [cytosol] + two linked disacharide pentapeptide murein units (uncrosslinked, middle of chain) [periplasm] + 2 Undecaprenyl diphosphate [cytosol]. murein polymerizing transglycosylase, encoded by (ECSP_4345 and ECSP_1370) or (ECSP_0150 and ECSP_1370) or (ECSP_1370 and ECSP_3463).
- two linked disacharide pentapeptide murein units (uncrosslinked, middle of chain) → D-Alanine + two disacharide linked murein units, pentapeptide crosslinked tetrapeptide (A2pm->D-ala) (middle of chain) in the periplasm. murein crosslinking transpeptidase 1A:(A2pm->D-ala) (periplasm), encoded by ECSP_0087 or ECSP_0688 or ECSP_0150 or ECSP_4345.
- H2O + two disacharide linked murein units, pentapeptide crosslinked tetrapeptide (A2pm->D-ala) (middle of chain) → D-Alanine + two disacharide linked murein units, tetrapeptide corsslinked tetrapeptide (A2pm->D-ala) (middle of chain) in the periplasm. murein D,D-carboxypeptidase (murein5px4p) (periplasm) (EC 3.4.16.4), encoded by ECSP_0685 or ECSP_4157 or ECSP_0939 or ECSP_2683.
- H2O + two disacharide linked murein units, pentapeptide crosslinked tetrapeptide (A2pm->D-ala) (middle of chain) → D-Alanyl-D-alanine + two disacharide linked murein units, tripeptide crosslinked tetrapeptide (A2pm->D-ala) (middle of chain) in the periplasm. murein L,D-carboxypeptidase (murein5px4p) (periplasm) (EC 3.4.17.13), no gene assigned.
- two linked disacharide pentapeptide murein units (uncrosslinked, middle of chain) → D-Alanyl-D-alanine + two disacharide linked murein units, pentapeptide corsslinked tripeptide (A2pm->A2pm) (middle of chain) in the periplasm. murein crosslinking transpeptidase 1B:(A2pm->A2pm) (periplasm), encoded by ECSP_0150 or ECSP_4345.
- H2O + two disacharide linked murein units, pentapeptide corsslinked tripeptide (A2pm->A2pm) (middle of chain) → D-Alanyl-D-alanine + two disacharide linked murein units, tripeptide crosslinked tripeptide (A2pm->A2pm) (middle of chain) in the periplasm. murein L,D-carboxypeptidase (murein5px3p) (periplasm) (EC 3.4.17.13), no gene assigned.
- H2O + two linked disacharide pentapeptide murein units (uncrosslinked, middle of chain) → D-Alanine + two linked disacharide pentapeptide and tetrapeptide murein units (uncrosslinked, middle of chain) in the periplasm. murein D,D-carboxypeptidase (murein5p5p) (periplasm) (EC 3.4.16.4), encoded by ECSP_0685 or ECSP_4157 or ECSP_0939 or ECSP_2683.
- H2O + two linked disacharide pentapeptide and tetrapeptide murein units (uncrosslinked, middle of chain) → D-Alanine + two linked disacharide tetrapeptide murein units (uncrosslinked, middle of chain) in the periplasm. murein D,D-carboxypeptidase (murein5p4p) (periplasm) (EC 3.4.16.4), encoded by ECSP_0685 or ECSP_4157 or ECSP_0939 or ECSP_2683.
- H2O + two linked disacharide tetrapeptide murein units (uncrosslinked, middle of chain) → D-Alanine + two linked disacharide tetrapeptide and tripeptide murein units (uncrosslinked, middle of chain) in the periplasm. murein L,D-carboxypeptidase (murein4p4p) (periplasm) (EC 3.4.17.13), no gene assigned.
- H2O + two linked disacharide tetrapeptide and tripeptide murein units (uncrosslinked, middle of chain) → D-Alanine + two linked disacharide tripeptide murein units (uncrosslinked, middle of chain) in the periplasm. murein L,D-carboxypeptidase (murein4p3p) (periplasm) (EC 3.4.17.13), no gene assigned.
- H2O + two linked disacharide pentapeptide murein units (uncrosslinked, middle of chain) → D-Alanyl-D-alanine + two linked disacharide pentapeptide and tripeptide murein units (uncrosslinked, middle of chain) in the periplasm. murein L,D-carboxypeptidase (murein5p5p) (periplasm) (EC 3.4.17.13), no gene assigned.
- H2O + two linked disacharide pentapeptide and tripeptide murein units (uncrosslinked, middle of chain) → D-Alanine + two linked disacharide tetrapeptide and tripeptide murein units (uncrosslinked, middle of chain) in the periplasm. murein D,D-carboxypeptidase (murein5p3p) (periplasm) (EC 3.4.16.4), encoded by ECSP_0685 or ECSP_4157 or ECSP_0939 or ECSP_2683.
- two linked disacharide pentapeptide murein units (uncrosslinked, middle of chain) [periplasm] + Undecaprenyl-diphospho-N-acetylmuramoyl-(N-acetylglucosamine)-L-ala-D-glu-meso-2,6-diaminopimeloyl-D-ala-D-ala [cytosol] → H+ [cytosol] + three linked disacharide pentapeptide murein units (uncrosslinked, middle of chain) [periplasm] + Undecaprenyl diphosphate [cytosol]. murein polymerizing transglycosylase 2 (three linked units), encoded by (ECSP_4345 and ECSP_1370) or (ECSP_0150 and ECSP_1370) or (ECSP_1370 and ECSP_3463).
- three linked disacharide pentapeptide murein units (uncrosslinked, middle of chain) → 2 D-Alanine + three disacharide linked murein units (pentapeptide crosslinked tetrapeptide (A2pm->D-ala) tetrapeptide corsslinked tetrapeptide (A2pm->D-ala)) (middle of chain) in the periplasm. murein crosslinking transpeptidase 1A:(A2pm->D-ala) (periplasm), encoded by ECSP_0087 or ECSP_0688 or ECSP_4345 or ECSP_0150.
- H2O + three disacharide linked murein units (pentapeptide crosslinked tetrapeptide (A2pm->D-ala) tetrapeptide corsslinked tetrapeptide (A2pm->D-ala)) (middle of chain) → D-Alanine + three disacharide linked murein units (tetrapeptide crosslinked tetrapeptide (A2pm->D-ala) & tetrapeptide corsslinked tetrapeptide (A2pm->D-ala)) (middle of chain) in the periplasm. murein D,D-carboxypeptidase (murein5px4px4p) (periplasm) (EC 3.4.16.4), encoded by ECSP_0685 or ECSP_4157 or ECSP_0939 or ECSP_2683.

Genes: ECSP_0087, ECSP_0688, ECSP_0150, ECSP_4345, ECSP_0685, ECSP_4157, ECSP_0939, ECSP_2683, ECSP_1370, ECSP_3463

Subsystem: Murein Biosynthesis